1403336.3 (emmamglass/Bacterial_Pathogens_GENRE_Database): Phenylalanine metabolism
Organism: Porphyromonas gingivalis AJW4
6 reactions and 10 genes.
The model file names no subsystems; reactions are grouped by the subsystem or pathway that their identifiers have in BiGG, VMH, KEGG or MetaCyc, so a group may be only a fragment of its pathway.
The model names genes by KEGG entries, such as metz:METMT2_0222. These are probably homologs, not this organism's own genes.

1. Phenylalanine Transaminase, EC 2.6.1.1, 2.6.1.5, 2.6.1.57
   Phenylpyruvate + L-Glutamate <=> L-Phenylalanine + 2-Oxoglutarate  (cytosol)
   Genes: metz:METMT2_0222 or mdv:C5Q96_00430

2. 3-Hydroxyadipyl-Coa Dehydrogenase, EC 1.1.1.157, 1.1.1.35
   (3S)-3-Hydroxyadipyl-CoA + NAD <=> 3-Oxoadipyl-CoA + NADH + H+  (cytosol)
   Genes: pgt:PGTDC60_1128

3. Caffeoyl-CoA O-methyltransferase, EC 2.1.1.104
   Caffeoyl-CoA + S-Adenosyl-L-methionine <=> Feruloyl-CoA + S-Adenosyl-homocysteine + H+  (cytosol)
   Genes: pgn:PGN_0387

4. 2-phenylacetamide amidohydrolase, EC 3.5.1.4
   2-Phenylacetamide + H2O + H+ <=> NH3 + PACT  (cytosol)
   Genes: lagg:B0E33_10030

5. Phenylacetate-Coa Ligase, EC 6.2.1.30
   PACT + ATP + CoA => PPi + AMP + 2 H+ + Phenylacetyl-CoA  (cytosol)
   Genes: pcag:NCTC12856_02051 or dwd:DSCW_47150 or dov:DSCO28_35770 or dba:Dbac_1405

6. Phenylacetyl-Coa:Oxygen Oxidoreductase (1,2-Epoxidizing), EC 1.14.13.149
   Phenylacetyl-CoA + NADPH + O2 + H+ => 2-(1,2-Epoxy-1,2-dihydrophenyl)acetyl-CoA + H2O + NADP  (cytosol)
   Genes: rti:DC20_18155

Genes: metz:METMT2_0222, mdv:C5Q96_00430, pgt:PGTDC60_1128, pgn:PGN_0387, rti:DC20_18155, pcag:NCTC12856_02051, dwd:DSCW_47150, dov:DSCO28_35770, dba:Dbac_1405, lagg:B0E33_10030